A KEGG organism pathway
Organism: Mycobacterium sp. MCS (Prokaryotes > Bacteria > Actinomycetota > Mycobacterium) (part 1 of 3)
Derived from the reference map by orthology, which does not show that the pathway is active here.

Reaction sequence 1
(1) beta-D-Glucose 6-phosphate <=> D-Glucono-1,5-lactone 6-phosphate. beta-D-Glucose 6-phosphate + NADP+ <=> D-Glucono-1,5-lactone 6-phosphate + NADPH + H+ (R02736, EC 1.1.1.363, 1.1.1.49). Catalysed by glucose-6-phosphate 1-dehydrogenase: Mmcs_0459, Mmcs_2412, Mmcs_4976. Alternatively: beta-D-Glucose 6-phosphate + NAD+ <=> D-Glucono-1,5-lactone 6-phosphate + NADH + H+ (R10907, EC 1.1.1.363). Catalysed by glucose-6-phosphate 1-dehydrogenase: Mmcs_0459, Mmcs_2412, Mmcs_4976.
(2) D-Glucono-1,5-lactone 6-phosphate <=> 6-Phospho-D-gluconate. D-Glucono-1,5-lactone 6-phosphate + H2O <=> 6-Phospho-D-gluconate (R02035, EC 3.1.1.31). Catalysed by 6-phosphogluconolactonase: Mmcs_2410.
(3) 6-Phospho-D-gluconate <=> D-Ribulose 5-phosphate. 6-Phospho-D-gluconate + NADP+ <=> D-Ribulose 5-phosphate + CO2 + NADPH + H+ (R01528, EC 1.1.1.44). Catalysed by 6-phosphogluconate dehydrogenase: Mmcs_0003, Mmcs_2812. Alternatively: 6-Phospho-D-gluconate + NAD+ <=> D-Ribulose 5-phosphate + CO2 + NADH + H+ (R10221, EC 1.1.1.343). Catalysed by 6-phosphogluconate dehydrogenase: Mmcs_0003, Mmcs_2812.
(4) D-Ribulose 5-phosphate <=> D-Xylulose 5-phosphate (R01529, EC 5.1.3.1). Catalysed by ribulose-phosphate 3-epimerase: Mmcs_2385.
(5) From the product of step 3: D-Ribulose 5-phosphate <=> D-Ribose 5-phosphate. D-Ribose 5-phosphate <=> D-Ribulose 5-phosphate (R01056, EC 5.3.1.6). Catalysed by ribose 5-phosphate isomerase B: Mmcs_2561, Mmcs_3599.
(6) D-Ribose 5-phosphate + D-Xylulose 5-phosphate <=> Sedoheptulose 7-phosphate + D-Glyceraldehyde 3-phosphate. Sedoheptulose 7-phosphate + D-Glyceraldehyde 3-phosphate <=> D-Ribose 5-phosphate + D-Xylulose 5-phosphate (R01641, EC 2.2.1.1). Catalysed by transketolase: Mmcs_2414.
(7) Sedoheptulose 7-phosphate + D-Glyceraldehyde 3-phosphate <=> D-Erythrose 4-phosphate + D-Fructose 6-phosphate (R08575, EC 2.2.1.2). Catalysed by transaldolase: Mmcs_2413.
(8) D-Erythrose 4-phosphate + D-Xylulose 5-phosphate <=> D-Fructose 6-phosphate + D-Glyceraldehyde 3-phosphate. D-Fructose 6-phosphate + D-Glyceraldehyde 3-phosphate <=> D-Erythrose 4-phosphate + D-Xylulose 5-phosphate (R01067, EC 2.2.1.1). Catalysed by transketolase: Mmcs_2414.
(9) D-Fructose 6-phosphate <=> alpha-D-Glucose 6-phosphate. alpha-D-Glucose 6-phosphate <=> D-Fructose 6-phosphate (R13199, EC 5.3.1.9). Catalysed by glucose-6-phosphate isomerase: Mmcs_4334.
(10) alpha-D-Glucose 6-phosphate <=> beta-D-Glucose 6-phosphate (R02739, EC 5.3.1.9). Catalysed by glucose-6-phosphate isomerase: Mmcs_4334.

Reaction sequence 2 (genes listed for only part of it)
(1) trans-Cinnamate <=> cis-3-(3-Carboxyethenyl)-3,5-cyclohexadiene-1,2-diol. trans-Cinnamate + Oxygen + NADH + H+ <=> cis-3-(3-Carboxyethenyl)-3,5-cyclohexadiene-1,2-diol + NAD+ (R06783, EC 1.14.12.19). Catalysed by 3-phenylpropionate/trans-cinnamate dioxygenase ferredoxin reductase component: Mmcs_0905, Mmcs_3219.
(2) cis-3-(3-Carboxyethenyl)-3,5-cyclohexadiene-1,2-diol <=> trans-2,3-Dihydroxycinnamate. Reaction R06785. No gene is listed for this step.
(3) From the substrate of step 1: trans-Cinnamate => trans-3-Hydroxycinnamate. Reaction R06781. No gene is listed for this step.
(4) trans-3-Hydroxycinnamate <=> trans-2,3-Dihydroxycinnamate. trans-3-Hydroxycinnamate + Oxygen + NADH + H+ <=> trans-2,3-Dihydroxycinnamate + H2O + NAD+ (R06787, EC 1.14.13.127). Catalysed by 3-(3-hydroxy-phenyl)propionate hydroxylase: Mmcs_3786.
(5) trans-2,3-Dihydroxycinnamate <=> 2-Hydroxy-6-ketononatrienedioate. trans-2,3-Dihydroxycinnamate + Oxygen <=> 2-Hydroxy-6-ketononatrienedioate (R06788, EC 1.13.11.16). Catalysed by 2,3-dihydroxyphenylpropionate 1,2-dioxygenase: Mmcs_3785.
(6) 2-Hydroxy-6-ketononatrienedioate <=> 2-Hydroxy-2,4-pentadienoate. 2-Hydroxy-6-ketononatrienedioate + H2O <=> 2-Hydroxy-2,4-pentadienoate + Fumarate (R06789, EC 3.7.1.14). Catalysed by 2-hydroxy-6-oxonona-2,4-dienedioate hydrolase: Mmcs_1679, Mmcs_3688, Mmcs_3787, Mmcs_5440.
(7) 2-Hydroxy-2,4-pentadienoate <=> 4-Hydroxy-2-oxopentanoate. 2-Hydroxy-2,4-pentadienoate + H2O <=> 4-Hydroxy-2-oxopentanoate (R02601, EC 4.2.1.80). Catalysed by 2-keto-4-pentenoate hydratase: Mmcs_4661, Mmcs_5436.
(8) 4-Hydroxy-2-oxopentanoate <=> Acetaldehyde. Acetaldehyde + Pyruvate <=> 4-Hydroxy-2-oxopentanoate (R00750, EC 4.1.3.39). Catalysed by 4-hydroxy 2-oxovalerate aldolase: Mmcs_4659, Mmcs_5438.
(9) Acetaldehyde <=> Acetyl-CoA. Acetaldehyde + CoA + NAD+ <=> Acetyl-CoA + NADH + H+ (R00228, EC 1.2.1.10). Catalysed by acetaldehyde dehydrogenase / alcohol dehydrogenase: Mmcs_0197; acetaldehyde dehydrogenase: Mmcs_4660, Mmcs_5437.

Reaction sequence 3
(1) L-Aspartate <=> 4-Phospho-L-aspartate. ATP + L-Aspartate <=> ADP + 4-Phospho-L-aspartate (R00480, EC 2.7.2.4). Catalysed by aspartate kinase: Mmcs_4889.
(2) 4-Phospho-L-aspartate <=> L-Aspartate 4-semialdehyde. L-Aspartate 4-semialdehyde + Orthophosphate + NADP+ <=> 4-Phospho-L-aspartate + NADPH + H+ (R02291, EC 1.2.1.11). Catalysed by aspartate-semialdehyde dehydrogenase: Mmcs_4888.
(3) L-Aspartate 4-semialdehyde <=> L-2,4-Diaminobutanoate. L-Glutamate + L-Aspartate 4-semialdehyde <=> 2-Oxoglutarate + L-2,4-Diaminobutanoate (R06977, EC 2.6.1.76). Catalysed by diaminobutyrate-2-oxoglutarate transaminase: Mmcs_4191.
(4) L-2,4-Diaminobutanoate <=> N(gamma)-Acetyldiaminobutyrate. L-2,4-Diaminobutanoate + Acetyl-CoA <=> N(gamma)-Acetyldiaminobutyrate + CoA (R06978, EC 2.3.1.178). Catalysed by L-2,4-diaminobutyric acid acetyltransferase: Mmcs_4190.
(5) N(gamma)-Acetyldiaminobutyrate <=> Ectoine. N(gamma)-Acetyldiaminobutyrate <=> H2O + Ectoine (R06979, EC 4.2.1.108). Catalysed by L-ectoine synthase: Mmcs_4192.

Reaction sequence 4
(1) Sulfate <=> Adenylyl sulfate. ATP + Sulfate <=> Diphosphate + Adenylyl sulfate (R00529, EC 2.7.7.4). Catalysed by bifunctional enzyme CysN/CysC: Mmcs_0387, Mmcs_3918; sulfate adenylyltransferase subunit 2: Mmcs_0388, Mmcs_3919.
(2) Adenylyl sulfate <=> 3'-Phosphoadenylyl sulfate. ATP + Adenylyl sulfate <=> ADP + 3'-Phosphoadenylyl sulfate (R00509, EC 2.7.1.25). Catalysed by bifunctional enzyme CysN/CysC: Mmcs_0387, Mmcs_3918.
(3) 3'-Phosphoadenylyl sulfate <=> Sulfite. Thioredoxin + 3'-Phosphoadenylyl sulfate <=> Thioredoxin disulfide + Sulfite + Adenosine 3',5'-bisphosphate (R02021, EC 1.8.4.8). Catalysed by phosphoadenosine phosphosulfate reductase: Mmcs_3475, Mmcs_5620.
(4) Sulfite <=> Hydrogen sulfide. Hydrogen sulfide + 3 NADP+ + 3 H2O <=> Sulfite + 3 NADPH + 3 H+ (R00858, EC 1.8.1.2). Catalysed by sulfite reductase (NADPH) flavoprotein alpha-component: Mmcs_3229. Alternatively: Hydrogen sulfide + 6 Oxidized ferredoxin + 3 H2O <=> Sulfite + 6 Reduced ferredoxin + 6 H+ (R00859, EC 1.8.7.1). Catalysed by sulfite reductase (ferredoxin): Mmcs_3474.

Reaction sequence 5
(1) Nitrate <=> Nitrite. Nitrite + Acceptor + H2O <=> Nitrate + Reduced acceptor (R00798, EC 1.7.99.-). Catalysed by nitrate reductase / nitrite oxidoreductase, alpha subunit: Mmcs_1263; nitrate reductase / nitrite oxidoreductase, beta subunit: Mmcs_1262; nitrate reductase gamma subunit: Mmcs_1260. Alternatively: Nitrate + Hydroquinone <=> Nitrite + Quinone + H2O (R09497, EC 1.7.5.1). Catalysed by nitrate reductase / nitrite oxidoreductase, alpha subunit: Mmcs_1263; nitrate reductase / nitrite oxidoreductase, beta subunit: Mmcs_1262; nitrate reductase gamma subunit: Mmcs_1260.
(2) Nitrite <=> Ammonia. Ammonia + 3 NAD+ + 2 H2O <=> Nitrite + 3 NADH + 3 H+ (R00787, EC 1.7.1.15, 1.7.1.4). Catalysed by nitrite reductase (NADH) large subunit: Mmcs_0258; nitrite reductase (NADH) small subunit: Mmcs_0259; nitrite reductase [NAD(P)H] small subunit: Mmcs_3232; nitrite reductase [NAD(P)H] large subunit: Mmcs_3231.

Reaction sequence 6
(1) Phthalate <=> Phthalate 3,4-cis-dihydrodiol. Phthalate + Oxygen + NADH + H+ <=> Phthalate 3,4-cis-dihydrodiol + NAD+ (R09227, EC 1.14.12.-). Catalysed by phthalate 3,4-dioxygenase subunit alpha: Mmcs_1622; phthalate 3,4-dioxygenase subunit beta: Mmcs_1623; phthalate 3,4-dioxygenase ferredoxin reductase component: Mmcs_1625.
(2) Phthalate 3,4-cis-dihydrodiol <=> 3,4-Dihydroxyphthalate. Phthalate 3,4-cis-dihydrodiol + NAD+ <=> 3,4-Dihydroxyphthalate + NADH + H+ (R09228, EC 1.3.1.-). Catalysed by phthalate 3,4-cis-dihydrodiol dehydrogenase: Mmcs_1624.
(3) 3,4-Dihydroxyphthalate <=> 3,4-Dihydroxybenzoate. 3,4-Dihydroxyphthalate <=> 3,4-Dihydroxybenzoate + CO2 (R01634, EC 4.1.1.69). Catalysed by 3,4-dihydroxyphthalate decarboxylase: Mmcs_1684.

Reaction sequence 7
(1) Acetyl-CoA <=> Acetyl phosphate. Acetyl-CoA + Orthophosphate <=> CoA + Acetyl phosphate (R00230, EC 2.3.1.8). Catalysed by phosphate acetyltransferase: Mmcs_0537.
(2) Acetyl phosphate <=> Acetate. ATP + Acetate <=> ADP + Acetyl phosphate (R00315, EC 2.7.2.1). Catalysed by acetate kinase: Mmcs_0538.

Reaction sequence 8 (genes listed for only part of it)
(1) Acetyl-CoA <=> Pyruvate. 2 Reduced ferredoxin + Acetyl-CoA + CO2 + 2 H+ <=> 2 Oxidized ferredoxin + Pyruvate + CoA (R01196, EC 1.2.7.1, 1.2.7.11). Catalysed by 2-oxoglutarate/2-oxoacid ferredoxin oxidoreductase subunit alpha: Mmcs_3567; 2-oxoglutarate/2-oxoacid ferredoxin oxidoreductase subunit beta: Mmcs_3566; pyruvate-ferredoxin/flavodoxin oxidoreductase: Mmcs_4865. Alternatively: Pyruvate + CoA + Oxidized flavodoxin <=> Acetyl-CoA + CO2 + Reduced flavodoxin (R10866, EC 1.2.8.1). Catalysed by pyruvate-ferredoxin/flavodoxin oxidoreductase: Mmcs_4865.
(2) Pyruvate <=> Phosphoenolpyruvate. ATP + Pyruvate + H2O <=> AMP + Phosphoenolpyruvate + Orthophosphate (R00199, EC 2.7.9.2). Catalysed by pyruvate, water dikinase: Mmcs_3406.
(3) Phosphoenolpyruvate <=> Oxaloacetate. Orthophosphate + Oxaloacetate <=> H2O + Phosphoenolpyruvate + CO2 (R00345, EC 4.1.1.31). Catalysed by phosphoenolpyruvate carboxylase: Mmcs_2408.
Alternative to steps 2-3: Pyruvate <=> Oxaloacetate. ATP + Pyruvate + HCO3- <=> ADP + Orthophosphate + Oxaloacetate (R00344, EC 6.4.1.1). Catalysed by pyruvate carboxylase: Mmcs_1943.
(4) Oxaloacetate <=> (S)-Malate. Reaction R00342. No gene is listed for this step.
(5) (S)-Malate <=> Fumarate. (S)-Malate <=> Fumarate + H2O (R01082, EC 4.2.1.2). Catalysed by fumarate hydratase, class II: Mmcs_4122.
(6) Fumarate <=> Succinate. Quinone + Succinate <=> Hydroquinone + Fumarate (R02164, EC 1.3.5.1). Catalysed by succinate dehydrogenase flavoprotein subunit: Mmcs_0253, Mmcs_1228, Mmcs_1635; succinate dehydrogenase iron-sulfur subunit: Mmcs_0252, Mmcs_1227; succinate dehydrogenase cytochrome b subunit: Mmcs_1230; succinate dehydrogenase membrane anchor subunit: Mmcs_1229.
(7) Succinate <=> Succinyl-CoA. ATP + Succinate + CoA <=> ADP + Orthophosphate + Succinyl-CoA (R00405, EC 6.2.1.5). Catalysed by succinyl-CoA synthetase alpha subunit: Mmcs_4326; succinyl-CoA synthetase beta subunit: Mmcs_4327.
(8) Succinyl-CoA <=> 2-Oxoglutarate. 2 Reduced ferredoxin + Succinyl-CoA + CO2 + 2 H+ <=> 2 Oxidized ferredoxin + 2-Oxoglutarate + CoA (R01197, EC 1.2.7.11, 1.2.7.3). Catalysed by 2-oxoglutarate/2-oxoacid ferredoxin oxidoreductase subunit alpha: Mmcs_3567; 2-oxoglutarate/2-oxoacid ferredoxin oxidoreductase subunit beta: Mmcs_3566.
(9) 2-Oxoglutarate <=> Isocitrate. Isocitrate + NADP+ <=> 2-Oxoglutarate + CO2 + NADPH + H+ (R00267, EC 1.1.1.42). Catalysed by isocitrate dehydrogenase: Mmcs_1209.
(10) Isocitrate <=> cis-Aconitate. Isocitrate <=> cis-Aconitate + H2O (R01900, EC 4.2.1.3). Catalysed by aconitate hydratase: Mmcs_2449.
(11) cis-Aconitate <=> Citrate. Citrate <=> cis-Aconitate + H2O (R01325, EC 4.2.1.3). Catalysed by aconitate hydratase: Mmcs_2449.
(12) Citrate <=> (3S)-Citryl-CoA. Reaction R01322. No gene is listed for this step.
(13) (3S)-Citryl-CoA <=> Oxaloacetate + Acetyl-CoA. Reaction R00354. No gene is listed for this step.

Reaction sequence 9 (genes listed for only part of it)
(1) CO2 + D-Ribulose 1,5-bisphosphate <=> 3-Phospho-D-glycerate. Reaction R00024. No gene is listed for this step.
(2) 3-Phospho-D-glycerate <=> 3-Phospho-D-glyceroyl phosphate. ATP + 3-Phospho-D-glycerate <=> ADP + 3-Phospho-D-glyceroyl phosphate (R01512, EC 2.7.2.3). Catalysed by phosphoglycerate kinase: Mmcs_2405.
(3) 3-Phospho-D-glyceroyl phosphate <=> D-Glyceraldehyde 3-phosphate. D-Glyceraldehyde 3-phosphate + Orthophosphate + NAD+ <=> 3-Phospho-D-glyceroyl phosphate + NADH + H+ (R01061, EC 1.2.1.12). Catalysed by glyceraldehyde 3-phosphate dehydrogenase (phosphorylating): Mmcs_2404.
(4) D-Glyceraldehyde 3-phosphate <=> Glycerone phosphate (R01015, EC 5.3.1.1). Catalysed by triosephosphate isomerase (TIM): Mmcs_2406.
(5) D-Glyceraldehyde 3-phosphate + Glycerone phosphate <=> D-Fructose 1,6-bisphosphate. D-Fructose 1,6-bisphosphate <=> Glycerone phosphate + D-Glyceraldehyde 3-phosphate (R01068, EC 4.1.2.13). Catalysed by fructose-bisphosphate aldolase, class I: Mmcs_2704; fructose-bisphosphate aldolase, class II: Mmcs_0503.
(6) D-Fructose 1,6-bisphosphate <=> D-Fructose 6-phosphate. D-Fructose 1,6-bisphosphate + H2O <=> D-Fructose 6-phosphate + Orthophosphate (R00762, EC 3.1.3.11). Catalysed by fructose-1,6-bisphosphatase II: Mmcs_4121.
(7) D-Fructose 6-phosphate + D-Glyceraldehyde 3-phosphate <=> D-Erythrose 4-phosphate + D-Xylulose 5-phosphate. Reaction R01067 (Mmcs_2414), as in step 8 of reaction sequence 1.
(8) D-Erythrose 4-phosphate + Glycerone phosphate <=> Sedoheptulose 1,7-bisphosphate. Sedoheptulose 1,7-bisphosphate <=> Glycerone phosphate + D-Erythrose 4-phosphate (R01829, EC 4.1.2.13). Catalysed by fructose-bisphosphate aldolase, class I: Mmcs_2704; fructose-bisphosphate aldolase, class II: Mmcs_0503.
(9) From the product of step 7: D-Erythrose 4-phosphate + D-Fructose 6-phosphate <=> Sedoheptulose 7-phosphate + D-Glyceraldehyde 3-phosphate. Reaction R08575 (Mmcs_2413), as in step 7 of reaction sequence 1.
(10) From the product of step 8: Sedoheptulose 1,7-bisphosphate <=> Sedoheptulose 7-phosphate. Reaction R01845. No gene is listed for this step.
(11) Sedoheptulose 7-phosphate + D-Glyceraldehyde 3-phosphate <=> D-Ribose 5-phosphate + D-Xylulose 5-phosphate. Reaction R01641 (Mmcs_2414), as in step 6 of reaction sequence 1.
(12) D-Ribose 5-phosphate <=> D-Ribulose 5-phosphate. Reaction R01056 (Mmcs_2561, Mmcs_3599), as in step 5 of reaction sequence 1.
(13) From the product of step 11: D-Xylulose 5-phosphate <=> D-Ribulose 5-phosphate. Reaction R01529 (Mmcs_2385), as in step 4 of reaction sequence 1.
(14) D-Ribulose 5-phosphate <=> D-Ribulose 1,5-bisphosphate. Reaction R01523. No gene is listed for this step.

Reaction sequence 10
(1) 5-Amino-6-(1-D-ribitylamino)uracil <=> 5-Amino-5-(4-hydroxybenzyl)-6-(D-ribitylimino)-5,6-dihydrouracil. 5-Amino-6-(1-D-ribitylamino)uracil + L-Tyrosine + S-Adenosyl-L-methionine <=> 5-Amino-5-(4-hydroxybenzyl)-6-(D-ribitylimino)-5,6-dihydrouracil + Iminoglycine + L-Methionine + 5'-Deoxyadenosine (R12161, EC 2.5.1.147). Catalysed by FO synthase: Mmcs_4032.
(2) 5-Amino-5-(4-hydroxybenzyl)-6-(D-ribitylimino)-5,6-dihydrouracil <=> 7,8-Didemethyl-8-hydroxy-5-deazariboflavin. 5-Amino-5-(4-hydroxybenzyl)-6-(D-ribitylimino)-5,6-dihydrouracil + S-Adenosyl-L-methionine <=> 7,8-Didemethyl-8-hydroxy-5-deazariboflavin + Ammonia + L-Methionine + 5'-Deoxyadenosine (R12162, EC 4.3.1.32). Catalysed by FO synthase: Mmcs_4032.
(3) New starting compound: (2S)-2-Phospholactate <=> (2S)-Lactyl-2-diphospho-5'-guanosine. (2S)-2-Phospholactate + GTP <=> (2S)-Lactyl-2-diphospho-5'-guanosine + Diphosphate (R09397, EC 2.7.7.68). Catalysed by 2-phospho-L-lactate/phosphoenolpyruvate guanylyltransferase: Mmcs_1926.
(4) (2S)-Lactyl-2-diphospho-5'-guanosine + 7,8-Didemethyl-8-hydroxy-5-deazariboflavin <=> Coenzyme F420-0. 7,8-Didemethyl-8-hydroxy-5-deazariboflavin + (2S)-Lactyl-2-diphospho-5'-guanosine <=> Coenzyme F420-0 + GMP (R09398, EC 2.7.8.28). Catalysed by LPPG:FO 2-phospho-L-lactate transferase: Mmcs_1324.
(5) Coenzyme F420-0 <=> Coenzyme F420-1. Coenzyme F420-0 + GTP + L-Glutamate <=> Coenzyme F420-1 + GDP + Orthophosphate (R09399, EC 6.3.2.31). Catalysed by dehydro coenzyme F420 reductase / coenzyme F420-0:L-glutamate ligase / coenzyme F420-1:gamma-L-glutamate ligase: Mmcs_1323.
(6) Coenzyme F420-1 <=> Coenzyme F420. Coenzyme F420-1 + GTP + L-Glutamate <=> Coenzyme F420 + GDP + Orthophosphate (R09400, EC 6.3.2.34). Catalysed by dehydro coenzyme F420 reductase / coenzyme F420-0:L-glutamate ligase / coenzyme F420-1:gamma-L-glutamate ligase: Mmcs_1323.

Reaction sequence 11 (genes listed for only part of it)
(1) Benzoate <=> (1R,6S)-1,6-Dihydroxycyclohexa-2,4-diene-1-carboxylate. Benzoate + NADH + H+ + Oxygen <=> (1R,6S)-1,6-Dihydroxycyclohexa-2,4-diene-1-carboxylate + NAD+ (R05621, EC 1.14.12.10). Catalysed by benzoate/toluate 1,2-dioxygenase subunit alpha: Mmcs_1373; benzoate/toluate 1,2-dioxygenase subunit beta: Mmcs_1372; benzoate/toluate 1,2-dioxygenase reductase component: Mmcs_1371.
(2) (1R,6S)-1,6-Dihydroxycyclohexa-2,4-diene-1-carboxylate <=> Catechol. Reaction R00813. No gene is listed for this step.
(3) New starting compound: Toluate <=> cis-1,2-Dihydroxy-4-methylcyclohexa-3,5-diene-1-carboxylate. Toluate + Oxygen + NADH + H+ <=> cis-1,2-Dihydroxy-4-methylcyclohexa-3,5-diene-1-carboxylate + NAD+ (R05290, EC 1.14.12.-). Catalysed by benzoate/toluate 1,2-dioxygenase subunit alpha: Mmcs_1373; benzoate/toluate 1,2-dioxygenase subunit beta: Mmcs_1372; benzoate/toluate 1,2-dioxygenase reductase component: Mmcs_1371.
(4) cis-1,2-Dihydroxy-4-methylcyclohexa-3,5-diene-1-carboxylate <=> 4-Methylcatechol. Reaction R05292. No gene is listed for this step.
(5) New starting compound: o-Toluate <=> 1,2-Dihydroxy-6-methylcyclohexa-3,5-dienecarboxylate. o-Toluate + Oxygen + NADH + H+ <=> 1,2-Dihydroxy-6-methylcyclohexa-3,5-dienecarboxylate + NAD+ (R05428, EC 1.14.12.-). Catalysed by benzoate/toluate 1,2-dioxygenase subunit alpha: Mmcs_1373; benzoate/toluate 1,2-dioxygenase subunit beta: Mmcs_1372; benzoate/toluate 1,2-dioxygenase reductase component: Mmcs_1371.
(6) 1,2-Dihydroxy-6-methylcyclohexa-3,5-dienecarboxylate <=> 2,3-Dihydroxytoluene. Reaction R05314. No gene is listed for this step.
(7) New starting compound: m-Methylbenzoate <=> 1,6-Dihydroxy-5-methylcyclohexa-2,4-dienecarboxylate. m-Methylbenzoate + NADH + Oxygen + H+ <=> 1,6-Dihydroxy-5-methylcyclohexa-2,4-dienecarboxylate + NAD+ (R05665, EC 1.14.12.-). Catalysed by benzoate/toluate 1,2-dioxygenase subunit alpha: Mmcs_1373; benzoate/toluate 1,2-dioxygenase subunit beta: Mmcs_1372; benzoate/toluate 1,2-dioxygenase reductase component: Mmcs_1371.
(8) 1,6-Dihydroxy-5-methylcyclohexa-2,4-dienecarboxylate <=> 2,3-Dihydroxytoluene. Reaction R05309. No gene is listed for this step.

Reaction sequence 12 (genes listed for only part of it)
(1) 3,4-Dihydroxyphenylacetate <=> 2-Hydroxy-5-carboxymethylmuconate semialdehyde. Reaction R03303. No gene is listed for this step.
(2) 2-Hydroxy-5-carboxymethylmuconate semialdehyde <=> 5-Carboxymethyl-2-hydroxymuconate. 2-Hydroxy-5-carboxymethylmuconate semialdehyde + NAD+ + H2O <=> 5-Carboxymethyl-2-hydroxymuconate + NADH + H+ (R04418, EC 1.2.1.60). Catalysed by 5-carboxymethyl-2-hydroxymuconic-semialdehyde dehydrogenase: Mmcs_2613.
(3) 5-Carboxymethyl-2-hydroxymuconate <=> 5-Carboxy-2-oxohept-3-enedioate. Reaction R04379. No gene is listed for this step.
(4) 5-Carboxy-2-oxohept-3-enedioate <=> 2-Hydroxyhepta-2,4-dienedioate. 5-Carboxy-2-oxohept-3-enedioate <=> 2-Hydroxyhepta-2,4-dienedioate + CO2 (R04380, EC 4.1.1.68). Catalysed by 5-oxopent-3-ene-1,2,5-tricarboxylate decarboxylase / 2-hydroxyhepta-2,4-diene-1,7-dioate isomerase: Mmcs_2606.
(5) 2-Hydroxyhepta-2,4-dienedioate <=> 2-Oxohept-3-enedioate. 2-Oxohept-3-enedioate <=> 2-Hydroxyhepta-2,4-dienedioate (R04134, EC 5.3.3.-). Catalysed by 5-oxopent-3-ene-1,2,5-tricarboxylate decarboxylase / 2-hydroxyhepta-2,4-diene-1,7-dioate isomerase: Mmcs_2606.

Reaction sequence 13 (genes listed for only part of it)
(1) Catechol <=> cis,cis-Muconate. Catechol + Oxygen <=> cis,cis-Muconate (R00817, EC 1.13.11.1). Catalysed by catechol 1,2-dioxygenase: Mmcs_1376.
(2) cis,cis-Muconate <=> (S)-5-Oxo-2,5-dihydrofuran-2-acetate. Reaction R06989. No gene is listed for this step.
(3) (S)-5-Oxo-2,5-dihydrofuran-2-acetate <=> 2-Oxo-2,3-dihydrofuran-5-acetate (R06990, EC 5.3.3.4). Catalysed by muconolactone D-isomerase: Mmcs_1377.
(4) 2-Oxo-2,3-dihydrofuran-5-acetate <=> 3-Oxoadipate. 2-Oxo-2,3-dihydrofuran-5-acetate + H2O <=> 3-Oxoadipate (R02991, EC 3.1.1.24). Catalysed by 3-oxoadipate enol-lactonase: Mmcs_1367, Mmcs_1449; 3-oxoadipate enol-lactonase / 4-carboxymuconolactone decarboxylase: Mmcs_1701.

Further reactions
Acetyl-CoA <=> Malonyl-CoA. ATP + Acetyl-CoA + HCO3- <=> ADP + Orthophosphate + Malonyl-CoA (R00742, EC 6.4.1.2). Catalysed by acetyl-CoA carboxylase biotin carboxyl carrier protein: Mmcs_1381; acetyl-CoA/propionyl-CoA/long-chain acyl-CoA carboxylase, biotin carboxylase, biotin carboxyl carrier protein: Mmcs_1289; acetyl-CoA/propionyl-CoA carboxylase carboxyl transferase subunit: Mmcs_3368.
3-Hydroxypropionyl-CoA <=> Propenoyl-CoA. 3-Hydroxypropionyl-CoA <=> Propenoyl-CoA + H2O (R03045, EC 4.2.1.17). Catalysed by enoyl-CoA hydratase: Mmcs_1858, Mmcs_2445, Mmcs_3623, Mmcs_4156; 3-hydroxyacyl-CoA dehydrogenase / enoyl-CoA hydratase / 3-hydroxybutyryl-CoA epimerase: Mmcs_1516, Mmcs_4492.
Propenoyl-CoA <=> Propanoyl-CoA. Propanoyl-CoA + NADP+ <=> Propenoyl-CoA + NADPH + H+ (R00919, EC 1.3.1.-). Catalysed by acrylyl-CoA reductase (NADPH): Mmcs_1597.
Propanoyl-CoA <=> (S)-Methylmalonyl-CoA. ATP + Propanoyl-CoA + HCO3- <=> ADP + Orthophosphate + (S)-Methylmalonyl-CoA (R01859, EC 6.4.1.3). Catalysed by acetyl-CoA/propionyl-CoA/long-chain acyl-CoA carboxylase, biotin carboxylase, biotin carboxyl carrier protein: Mmcs_1289; acetyl-CoA/propionyl-CoA carboxylase carboxyl transferase subunit: Mmcs_3368; propionyl-CoA/long-chain acyl-CoA carboxylase carboxyl transferase subunit: Mmcs_1294; acyl-CoA carboxylase epsilon subunit: Mmcs_1293.
(S)-Methylmalonyl-CoA <=> (R)-Methylmalonyl-CoA. (R)-Methylmalonyl-CoA <=> (S)-Methylmalonyl-CoA (R02765, EC 5.1.99.1). Catalysed by methylmalonyl-CoA/ethylmalonyl-CoA epimerase: Mmcs_3865.
(R)-Methylmalonyl-CoA <=> Succinyl-CoA (R00833, EC 5.4.99.2). Catalysed by methylmalonyl-CoA mutase: Mmcs_3122, Mmcs_3123; methylmalonyl-CoA mutase, N-terminal domain: Mmcs_3826; methylmalonyl-CoA mutase, C-terminal domain: Mmcs_3825.
2-Methylfumaryl-CoA <=> 3-Methylfumaryl-CoA (R09283, EC 5.4.1.3). Catalysed by 2-methylfumaryl-CoA isomerase: Mmcs_1977.
Crotonoyl-CoA <=> (S)-3-Hydroxybutanoyl-CoA. (S)-3-Hydroxybutanoyl-CoA <=> Crotonoyl-CoA + H2O (R03026, EC 4.2.1.17). Catalysed by enoyl-CoA hydratase: Mmcs_1858, Mmcs_2445, Mmcs_3623, Mmcs_4156; 3-hydroxyacyl-CoA dehydrogenase / enoyl-CoA hydratase / 3-hydroxybutyryl-CoA epimerase: Mmcs_1516, Mmcs_4492.
(S)-3-Hydroxybutanoyl-CoA <=> Acetoacetyl-CoA. (S)-3-Hydroxybutanoyl-CoA + NAD+ <=> Acetoacetyl-CoA + NADH + H+ (R01975, EC 1.1.1.35). Catalysed by 3-hydroxyacyl-CoA dehydrogenase / enoyl-CoA hydratase / 3-hydroxybutyryl-CoA epimerase: Mmcs_1516, Mmcs_4492.
Acetoacetyl-CoA <=> Acetyl-CoA. 2 Acetyl-CoA <=> CoA + Acetoacetyl-CoA (R00238, EC 2.3.1.16, 2.3.1.9). Catalysed by acetyl-CoA C-acetyltransferase: Mmcs_0241, Mmcs_1517, Mmcs_1758, Mmcs_1769, Mmcs_1779, Mmcs_2792, Mmcs_3099, Mmcs_3224, Mmcs_3796, Mmcs_3864, Mmcs_4152, Mmcs_4325, Mmcs_4493, Mmcs_4636, Mmcs_4678, Mmcs_4690; acetyl-CoA acyltransferase: Mmcs_1769, Mmcs_3796, Mmcs_4678, Mmcs_4690, Mmcs_2317, Mmcs_3741, Mmcs_4080, Mmcs_4174.
(2S)-Ethylmalonyl-CoA <=> (2R)-Ethylmalonyl-CoA (R09979, EC 5.1.99.1). Catalysed by methylmalonyl-CoA/ethylmalonyl-CoA epimerase: Mmcs_3865.
Oxaloacetate + Acetyl-CoA <=> Citrate. Citrate + CoA <=> Acetyl-CoA + H2O + Oxaloacetate (R00351, EC 2.3.3.1). Catalysed by citrate synthase: Mmcs_4456, Mmcs_4459.
Isocitrate <=> Oxalosuccinate. Isocitrate + NADP+ <=> Oxalosuccinate + NADPH + H+ (R01899, EC 1.1.1.42). Catalysed by isocitrate dehydrogenase: Mmcs_1209.
Oxalosuccinate <=> 2-Oxoglutarate. Oxalosuccinate <=> 2-Oxoglutarate + CO2 (R00268, EC 1.1.1.42). Catalysed by isocitrate dehydrogenase: Mmcs_1209.
2-Oxoglutarate <=> L-Glutamate. L-Glutamate + NADP+ + H2O <=> 2-Oxoglutarate + Ammonia + NADPH + H+ (R00248, EC 1.4.1.13, 1.4.1.4). Catalysed by glutamate dehydrogenase (NADP+): Mmcs_4267; glutamate synthase (NADPH) large chain: Mmcs_3044, Mmcs_5066; glutamate synthase (NADPH) small chain: Mmcs_3043, Mmcs_5065.
5-Aminopentanoate <=> 5-Oxopentanoate. 5-Aminopentanoate + 2-Oxoglutarate <=> 5-Oxopentanoate + L-Glutamate (R02274, EC 2.6.1.48). Catalysed by 4-aminobutyrate aminotransferase / (S)-3-amino-2-methylpropionate transaminase / 5-aminovalerate transaminase: Mmcs_2274.
5-Oxopentanoate <=> Glutarate. 5-Oxopentanoate + NAD+ + H2O <=> Glutarate + NADH + H+ (R02401, EC 1.2.1.20). Catalysed by succinate-semialdehyde dehydrogenase / glutarate-semialdehyde dehydrogenase: Mmcs_4333.
Glutaryl-CoA <=> Crotonoyl-CoA. Glutaryl-CoA + Electron-transferring flavoprotein <=> Crotonoyl-CoA + Reduced electron-transferring flavoprotein + CO2 (R02488, EC 1.3.8.6). Catalysed by glutaryl-CoA dehydrogenase: Mmcs_4147.
L-2-Aminoadipate 6-semialdehyde <=> L-2-Aminoadipate (R13037). Catalysed by L-aminoadipate-semialdehyde dehydrogenase: Mmcs_1270.
Glycine <=> L-Serine. 5,10-Methylenetetrahydrofolate + Glycine + H2O <=> Tetrahydrofolate + L-Serine (R00945, EC 2.1.2.1). Catalysed by glycine hydroxymethyltransferase: Mmcs_4131.
D-Glycerate <=> 2-Phospho-D-glycerate. D-Glycerate + ATP <=> 2-Phospho-D-glycerate + ADP (R08572, EC 2.7.1.165). Catalysed by glycerate 2-kinase: Mmcs_2001.
2-Phospho-D-glycerate <=> Phosphoenolpyruvate. 2-Phospho-D-glycerate <=> Phosphoenolpyruvate + H2O (R00658, EC 4.2.1.11). Catalysed by enolase 1/2/3: Mmcs_4240.
2-(1,2-Epoxy-1,2-dihydrophenyl)acetyl-CoA <=> 2-Oxepin-2(3H)-ylideneacetyl-CoA (R09837, EC 5.3.3.18). Catalysed by 2-(1,2-epoxy-1,2-dihydrophenyl)acetyl-CoA isomerase: Mmcs_1766, Mmcs_3333.
3-Oxo-5,6-dehydrosuberyl-CoA <=> 5-Carboxy-2-pentenoyl-CoA. 3-Oxo-5,6-dehydrosuberyl-CoA + CoA <=> 5-Carboxy-2-pentenoyl-CoA + Acetyl-CoA (R09839, EC 2.3.1.223). Catalysed by 2-(1,2-epoxy-1,2-dihydrophenyl)acetyl-CoA isomerase: Mmcs_1766, Mmcs_3333.
5-Carboxy-2-pentenoyl-CoA <=> (3S)-3-Hydroxyadipyl-CoA. 5-Carboxy-2-pentenoyl-CoA + H2O <=> (3S)-3-Hydroxyadipyl-CoA (R06942, EC 4.2.1.17). Catalysed by enoyl-CoA hydratase: Mmcs_1858, Mmcs_2445, Mmcs_3623, Mmcs_4156; 3-hydroxyacyl-CoA dehydrogenase / enoyl-CoA hydratase / 3-hydroxybutyryl-CoA epimerase: Mmcs_1516, Mmcs_4492.
(3S)-3-Hydroxyadipyl-CoA <=> 3-Oxoadipyl-CoA. (3S)-3-Hydroxyadipyl-CoA + NAD+ <=> 3-Oxoadipyl-CoA + NADH + H+ (R06941, EC 1.1.1.157, 1.1.1.35). Catalysed by 3-hydroxybutyryl-CoA dehydrogenase: Mmcs_0637; 3-hydroxyacyl-CoA dehydrogenase / enoyl-CoA hydratase / 3-hydroxybutyryl-CoA epimerase: Mmcs_1516, Mmcs_4492.
3-Oxoadipyl-CoA <=> Succinyl-CoA. Succinyl-CoA + Acetyl-CoA <=> CoA + 3-Oxoadipyl-CoA (R00829, EC 2.3.1.16). Catalysed by acetyl-CoA acyltransferase: Mmcs_1769, Mmcs_3796, Mmcs_4678, Mmcs_4690, Mmcs_2317, Mmcs_3741, Mmcs_4080, Mmcs_4174.
5,10-Methylenetetrahydromethanopterin <=> 5-Methyl-5,6,7,8-tetrahydromethanopterin. 5,10-Methylenetetrahydromethanopterin + Reduced coenzyme F420 <=> 5-Methyl-5,6,7,8-tetrahydromethanopterin + Coenzyme F420 (R04464, EC 1.5.98.2). Catalysed by 5,10-methylenetetrahydromethanopterin reductase: Mmcs_3824.
Acetate <=> Acetyl-CoA. ATP + Acetate + CoA <=> AMP + Diphosphate + Acetyl-CoA (R00235, EC 6.2.1.1). Catalysed by acetyl-CoA synthetase: Mmcs_4438, Mmcs_4809.
10-Formyltetrahydrofolate <=> 5,10-Methenyltetrahydrofolate. 5,10-Methenyltetrahydrofolate + H2O <=> 10-Formyltetrahydrofolate + H+ (R01655, EC 3.5.4.9). Catalysed by methylenetetrahydrofolate dehydrogenase (NADP+) / methenyltetrahydrofolate cyclohydrolase: Mmcs_1204.
5,10-Methenyltetrahydrofolate <=> 5,10-Methylenetetrahydrofolate. 5,10-Methylenetetrahydrofolate + NADP+ <=> 5,10-Methenyltetrahydrofolate + NADPH (R01220, EC 1.5.1.5). Catalysed by methylenetetrahydrofolate dehydrogenase (NADP+) / methenyltetrahydrofolate cyclohydrolase: Mmcs_1204.
E-Phenylitaconyl-CoA <=> (2S)-[(R)-Hydroxy(phenyl)methyl]succinyl-CoA. E-Phenylitaconyl-CoA + H2O <=> (2S)-[(R)-Hydroxy(phenyl)methyl]succinyl-CoA (R05599, EC 4.2.1.180). Catalysed by (E)-benzylidenesuccinyl-CoA hydratase: Mmcs_2664.
2-Hydroxycyclohexane-1-carbonyl-CoA <=> 2-Oxocyclohexane-1-carbonyl-CoA. 2-Hydroxycyclohexane-1-carbonyl-CoA + NAD+ <=> 2-Oxocyclohexane-1-carbonyl-CoA + NADH + H+ (R05582, EC 1.1.1.-). Catalysed by 2-hydroxycyclohexanecarboxyl-CoA dehydrogenase: Mmcs_2254, Mmcs_3677, Mmcs_3711, Mmcs_4937, Mmcs_5285.

The pathway described above: Microbial metabolism in diverse environments - Mycobacterium sp. MCS
KEGG pathway mmc01120
Class: Pathway map
